A KEGG organism pathway
Organism: Bradyrhizobium sp. NDS-1 (Prokaryotes > Bacteria > Alphaproteobacteria > Bradyrhizobium)
Projected from a reference pathway through KEGG orthologs, so not all of it need apply to this organism.
Only part of this genome's gene assignments is listed here.

Reactions:
2-Chloro-5-methylmaleylacetate => 5-Methylmaleylacetate. 2-Chloro-5-methylmaleylacetate + NADH + H+ <=> 5-Methylmaleylacetate + NAD+ + Hydrochloric acid (R09223, EC 1.3.1.32). Catalysed by maleylacetate reductase: RX330_24230, RX330_24850.
5-Methylmaleylacetate => 2-Methyl-3-oxoadipate. 5-Methylmaleylacetate + NADH + H+ <=> 2-Methyl-3-oxoadipate + NAD+ (R09224, EC 1.3.1.32). Catalysed by maleylacetate reductase: RX330_24230, RX330_24850.

The pathway described above: Toluene degradation - Bradyrhizobium sp. NDS-1
KEGG pathway bran00623
Class: Metabolism > Xenobiotics biodegradation and metabolism
